One subsystem of SRR9221926.asm1 (Gibbons-Lab/2021_microbiome_course_data), a genome-scale metabolic model of an organism or community that the file does not name: 21 reactions and 23 genes.
The model file names no subsystems; reactions are grouped by the subsystem or pathway that their identifiers have in BiGG, VMH, KEGG or MetaCyc, so a group may be only a fragment of its pathway.

reaction | equation | compartment | EC | gene rule | PMID
Aldehyde dehydrogenase  indole 3 acetaldehyde  NADP | H2O + Indole 3 acetaldehyde + NADP+ => 2 H+ + Indole 3 acetate + NADPH | cytosol | 1.2.1.5 | k141_707_17 | -
Amidase | H2O + 2 Phenylacetamide => Ammonium + Phenylacetic acid | cytosol | 3.5.1.11, 3.5.1.4 | k141_623_379 | -
3-deoxy-D-arabino-heptulosonate 7-phosphate synthetase | D-Erythrose 4-phosphate + H2O + Phosphoenolpyruvate => 2-Dehydro-3-deoxy-D-arabino-heptonate 7-phosphate + Phosphate | cytosol | 2.5.1.54 | k141_2350_62 | -
3-dehydroquinate synthase | 2-Dehydro-3-deoxy-D-arabino-heptonate 7-phosphate => 3-Dehydroquinate + Phosphate | cytosol | 4.2.3.4 | k141_2350_61 | -
3-dehydroquinate dehydratase, irreversible | 3-Dehydroquinate => 3-Dehydroshikimate + H2O | cytosol | 4.2.1.10 | k141_2350_54 or k141_2350_61 or k141_623_402 | -
Shikimate dehydrogenase | 3-Dehydroshikimate + H+ + NADPH <=> NADP+ + Shikimate | cytosol | 1.1.1.25, 1.1.1.282 | k141_2350_57 or k141_2350_61 | -
Shikimate kinase | ATP + Shikimate => ADP + H+ + Shikimate 5-phosphate | cytosol | 2.7.1.71 | k141_2350_57 or k141_2350_61 or k141_623_182 | -
3-phosphoshikimate 1-carboxyvinyltransferase | Phosphoenolpyruvate + Shikimate 5-phosphate <=> 5-O-(1-Carboxyvinyl)-3-phosphoshikimate + Phosphate | cytosol | 2.5.1.19 | k141_2350_60 or k141_2350_61 | -
Chorismate synthase | 5-O-(1-Carboxyvinyl)-3-phosphoshikimate => Chorismate + Phosphate | cytosol | 4.2.3.5 | k141_2350_59 | -
Anthranilate synthase | Chorismate + L-Glutamine => Anthranilate + L-Glutamate + H+ + Pyruvate | cytosol | 4.1.3.27 | k141_782_100 or k141_782_101 or k141_782_99 or (k141_782_100 and k141_782_99) or (k141_782_101 and k141_782_99) | -
Anthranilate phosphoribosyltransferase | Anthranilate + 5-Phospho-alpha-D-ribose 1-diphosphate => Diphosphate + N-(5-Phospho-D-ribosyl)anthranilate | cytosol | 2.4.2.18 | k141_782_101 or k141_782_99 | -
Phosphoribosylanthranilate isomerase (irreversible) | N-(5-Phospho-D-ribosyl)anthranilate => 1-(2-Carboxyphenylamino)-1-deoxy-D-ribulose 5-phosphate | cytosol | 5.3.1.24 | k141_782_102 | -
Indole-3-glycerol-phosphate synthase | 1-(2-Carboxyphenylamino)-1-deoxy-D-ribulose 5-phosphate + H+ => C'-(3-Indolyl)-glycerol 3-phosphate + CO2 + H2O | cytosol | 4.1.1.48 | k141_782_100 or k141_782_102 | -
Tryptophan synthase (indoleglycerol phosphate) | C'-(3-Indolyl)-glycerol 3-phosphate + L-Serine => Glyceraldehyde 3-phosphate + H2O + L-Tryptophan | cytosol | 4.2.1.20 | k141_782_103 or k141_782_104 or (k141_782_103 and k141_782_104) | -
Tryptophan synthase (indoleglycerol phosphate) | C'-(3-Indolyl)-glycerol 3-phosphate => Glyceraldehyde 3-phosphate + Indole | cytosol | 4.1.2.8, 4.2.1.20 | k141_782_103 or k141_782_104 or (k141_782_103 and k141_782_104) | -
Tryptophan synthase (indole) | Indole + L-Serine => H2O + L-Tryptophan | cytosol | 4.2.1.122, 4.2.1.20 | k141_782_103 or (k141_782_103 and k141_782_104) | -
Phenylalanine transaminase | 2-Oxoglutarate + L-Phenylalanine <=> L-Glutamate + Phenylpyruvate | cytosol | 2.6.1.1, 2.6.1.5, 2.6.1.57, 2.6.1.9 | k141_623_299 or k141_623_487 or k141_782_19 or k141_782_265 | -
Tyrosine transaminase | 2-Oxoglutarate + L-Tyrosine <=> 3-(4-Hydroxyphenyl)pyruvate + L-Glutamate | cytosol | 2.6.1.1, 2.6.1.5, 2.6.1.57, 2.6.1.9 | k141_623_299 or k141_623_487 or k141_782_19 or k141_782_265 | -
Chorismate mutase | Chorismate => Prephenate | cytosol | 5.4.99.5 | k141_2350_58 or k141_2350_62 or k141_623_287 | -
Prephenate dehydrogenase | NAD+ + Prephenate => 3-(4-Hydroxyphenyl)pyruvate + CO2 + NADH | cytosol | 1.3.1.12 | k141_665_3 | -
Prephenate dehydratase | H+ + Prephenate => CO2 + H2O + Phenylpyruvate | cytosol | 4.2.1.51, 4.2.1.91 | k141_2350_58 | -

Genes: k141_707_17, k141_623_379, k141_782_101, k141_782_99, k141_782_100, k141_2350_58, k141_2350_62, k141_623_287, k141_2350_59, k141_2350_61, k141_2350_54, k141_623_402, k141_782_102, k141_623_299, k141_623_487, k141_782_19, k141_782_265, k141_665_3, k141_2350_60, k141_2350_57, k141_623_182, k141_782_103, k141_782_104

Subsystem: Tyrosine, Tryptophan, and Phenylalanine Metabolism